Fatty Acid Degradation in Arabidopsis thaliana
Subsystem of Arabidopsis (sysbiolux/ISB705MetabolicNetworkModeling), a genome-scale metabolic model of Arabidopsis thaliana. It holds 15 reactions and 16 genes.
The model file names no subsystems; reactions are grouped by the subsystem or pathway that their identifiers have in BiGG, VMH, KEGG or MetaCyc, so a group may be only a fragment of its pathway.

1. Acetyl-CoA:acetyl-CoA C-acetyltransferase
   2 Acetyl-CoA <-> CoA + Acetoacetyl-CoA  (cytoplasm)
   Genes: ACAT2 or ACAT2

2. Acetyl-CoA:acetyl-CoA C-acetyltransferase
   2 Acetyl-CoA <-> CoA + Acetoacetyl-CoA  (mitochondrion)
   Genes: ACAT2

3. Acetyl-CoA:acetyl-CoA C-acetyltransferase
   2 Acetyl-CoA <-> CoA + Acetoacetyl-CoA  (periplasm)
   Genes: ACAT2

4. Acetyl-CoA:acetyl-CoA C-acetyltransferase
   2 Acetyl-CoA <-> CoA + Acetoacetyl-CoA  (peroxisome)
   Genes: ACAT2 or (PKT4 or PKT3 or KAT5)

5. (S)-3-Hydroxybutanoyl-CoA:NAD+ oxidoreductase
   Acetoacetyl-CoA + H+ + NADH <-> NAD+ + (S)-3-Hydroxybutanoyl-CoA  (peroxisome)
   Genes: MFP2 and AIM1

6. (S)-3-Hydroxybutanoyl-CoA hydro-lyase
   H2O + Crotonoyl-CoA <-> (S)-3-Hydroxybutanoyl-CoA  (peroxisome)
   Genes: (MFP2 and AIM1) or ECHIA

7. Aldehyde:NAD+ oxidoreductase
   2 H+ + NADH + Fatty acid <-> H2O + NAD+ + Aldehyde  (cytoplasm)
   Genes: ALDH7B4

8. primary_alcohol:NAD+ oxidoreductase
   H+ + NADH + Aldehyde <-> NAD+ + Primary alcohol  (cytoplasm)

9. Palmitoyl-CoA:oxygen 2-oxidoreductase
   Palmitoyl-CoA + FAD <-> trans-Hexadec-2-enoyl-CoA + FADH2  (peroxisome)
   Genes: DET2

10. Butanoyl-CoA:oxygen 2-oxidoreductase
   Oxygen + Butanoyl-CoA <-> H2O2 + Crotonoyl-CoA  (peroxisome)
   Genes: ACX3 or ACX6 or ACX5 or ACX4 or ACX1 or ACX2 or IBR3

11. Octanoyl-CoA:oxygen 2-oxidoreductase
   FAD + Octanoyl-CoA <-> FADH2 + trans-Oct-2-enoyl-CoA  (peroxisome)
   Genes: ACX3 or ACX6 or ACX5 or ACX4 or ACX1 or ACX2 or IBR3

12. Lauroyl-CoA:(acceptor) 2,3-oxidoreductase
   Oxygen + Lauroyl-CoA <-> H2O2 + 2-trans-Dodecenoyl-CoA  (peroxisome)
   Genes: ACX3 or ACX6 or ACX5 or ACX4 or ACX1 or ACX2 or IBR3

13. Tetradecanoyl-CoA:(acceptor) 2,3-oxidoreductase
   FAD + Tetradecanoyl-CoA <-> FADH2 + trans-Tetradec-2-enoyl-CoA  (peroxisome)
   Genes: ACX3 or ACX6 or ACX5 or ACX4 or ACX1 or ACX2 or IBR3

14. Hexanoyl-CoA:(acceptor) 2,3-oxidoreductase
   FAD + Hexanoyl-CoA <-> FADH2 + trans-Hex-2-enoyl-CoA  (peroxisome)
   Genes: ACX3 or ACX6 or ACX5 or ACX4 or ACX1 or ACX2 or IBR3

15. Decanoyl-CoA:(acceptor) 2,3-oxidoreductase
   FAD + Decanoyl-CoA <-> FADH2 + trans-Dec-2-enoyl-CoA  (peroxisome)
   Genes: ACX3 or ACX6 or ACX5 or ACX4 or ACX1 or ACX2 or IBR3